One subsystem of ecModel (SysBioChalmers/EnzymeConstrained_humanModels), a genome-scale metabolic model of Homo sapiens: 18 reactions and 24 genes.
The model file names no subsystems; reactions are grouped by the subsystem or pathway that their identifiers have in BiGG, VMH, KEGG or MetaCyc, so a group may be only a fragment of its pathway.

- GDP + mannose-1-phosphate → pmet_HMR_4386 in the cytosol. (arm), encoded by GMPPA or RNF123 or GMPPB or AMIGO3.
- GTP + mannose-1-phosphate → pmet_HMR_4387 in the cytosol. (arm), encoded by GMPPA or GMPPB.
- GDP-mannose [cytosol] + 0.000347222 prot_O60547 [extracellular] → GDP-4-dehydro-6-deoxy-D-mannose [cytosol] + H2O [cytosol]. (No1), encoded by GMDS.
- GDP-4-dehydro-6-deoxy-D-mannose [cytosol] + H+ [cytosol] + NADH [cytosol] + 0.00037037 prot_Q13630 [extracellular] → GDP-L-fucose [cytosol] + NAD+ [cytosol]. (No1), encoded by GFUS.
- GDP-L-fucose [cytosol] + PPi [cytosol] + 7.71605e-05 prot_O14772 [extracellular] → GTP [cytosol] + L-fucose-1-phosphate [cytosol]. (No1), encoded by FPGT.
- GTP [cytosol] + L-fucose-1-phosphate [cytosol] + 0.000111111 prot_O14772 [extracellular] → GDP-L-fucose [cytosol] + PPi [cytosol]. (reversible) (No1), encoded by FPGT.
- ADP [cytosol] + L-fucose-1-phosphate [cytosol] + 0.000730994 prot_Q8N0W3 [extracellular] → 6-deoxy-L-galactose [cytosol] + ATP [cytosol]. (reversible) (No1), encoded by FCSK.
- 6-deoxy-L-galactose [cytosol] + ATP [cytosol] + 0.000730994 prot_Q8N0W3 [extracellular] → ADP [cytosol] + L-fucose-1-phosphate [cytosol]. (No1), encoded by FCSK.
- glucose + H+ + NADPH → pmet_SBTR in the cytosol. D-Sorbitol Reductase (arm), encoded by AKR7A2 or AKR1B1 or AKR1A1.
- glucose + H+ + NADPH → pmet_HMR_4316_REV in the cytosol. (reversible) (arm), encoded by AKR1B1 or AKR1B10.
- ATP + fructose-6-phosphate → pmet_HMR_4297 in the cytosol. (arm), encoded by PFKFB4 or PFKFB2 or PFKFB3.
- D-glucitol [cytosol] + NAD+ [cytosol] + 0.000102881 prot_Q00796 [extracellular] → fructose [cytosol] + H+ [cytosol] + NADH [cytosol]. (No1), encoded by SORD.
- ATP + fructose → pmet_HMR_4319 in the cytosol. (arm), encoded by HKDC1 or HK1 or HK2 or HK3.
- fructose [cytosol] + H+ [cytosol] + NADH [cytosol] + 1.41111e-05 prot_Q00796 [extracellular] → D-glucitol [cytosol] + NAD+ [cytosol]. (reversible) (No1), encoded by SORD.
- D-glucitol + NADP+ → pmet_HMR_4316 in the cytosol. (arm), encoded by AKR1B1 or AKR1B10.
- fructose-6-phosphate [cytosol] + 9.25926e-05 prot_P34949 [extracellular] → mannose-6-phosphate [cytosol]. (No1), encoded by MPI.
- mannose-6-phosphate → pmet_HMR_4385 in the cytosol. (arm), encoded by POLR3H or PMM1 or ENSG00000140650.
- mannose-6-phosphate [cytosol] + 9.25926e-05 prot_P34949 [extracellular] → fructose-6-phosphate [cytosol]. (reversible) (No1), encoded by MPI.

Subsystem: Fructose and mannose metabolism